Metabolic pathways - Vreelandella sp. SM1641 (part 3 of 9)
KEGG pathway vrs01100
Organism: Vreelandella sp. SM1641 (Prokaryotes > Bacteria > other Gammaproteobacteria > Vreelandella)
Genes are placed on KEGG's reference pathway by orthology. The organism may not use every step.

Shikimate pathway, phosphoenolpyruvate + erythrose-4P => chorismate (module M00022, complete in this genome)
(7) 5-O-(1-Carboxyvinyl)-3-phosphoshikimate <=> Chorismate. 5-O-(1-Carboxyvinyl)-3-phosphoshikimate <=> Chorismate + Orthophosphate (R01714, EC 4.2.3.5). Catalysed by chorismate synthase: aroC (V8F66_13475).

Pyridoxal phosphate biosynthesis, erythrose-4P => pyridoxal-P (module M00124, complete in this genome)
(1) D-Erythrose 4-phosphate <=> 4-Phospho-D-erythronate. D-Erythrose 4-phosphate + NAD+ + H2O <=> 4-Phospho-D-erythronate + NADH + H+ (R01825, EC 1.2.1.72). Catalysed by D-erythrose 4-phosphate dehydrogenase: V8F66_01795.
(2) 4-Phospho-D-erythronate <=> 2-Oxo-3-hydroxy-4-phosphobutanoate. 4-Phospho-D-erythronate + NAD+ <=> 2-Oxo-3-hydroxy-4-phosphobutanoate + NADH + H+ (R04210, EC 1.1.1.290). Catalysed by erythronate-4-phosphate dehydrogenase: pdxB (V8F66_06245).
(3) 2-Oxo-3-hydroxy-4-phosphobutanoate <=> O-Phospho-4-hydroxy-L-threonine. O-Phospho-4-hydroxy-L-threonine + 2-Oxoglutarate <=> 2-Oxo-3-hydroxy-4-phosphobutanoate + L-Glutamate (R05085, EC 2.6.1.52). Catalysed by phosphoserine aminotransferase: serC (V8F66_10025).
(4) O-Phospho-4-hydroxy-L-threonine <=> 2-Amino-3-oxo-4-phosphonooxybutyrate. O-Phospho-4-hydroxy-L-threonine + NAD+ <=> 2-Amino-3-oxo-4-phosphonooxybutyrate + NADH + H+ (R05681, EC 1.1.1.262). Catalysed by 4-hydroxythreonine-4-phosphate dehydrogenase: pdxA (V8F66_15730).
(5) 2-Amino-3-oxo-4-phosphonooxybutyrate <=> 3-Amino-2-oxopropyl phosphate. 2-Amino-3-oxo-4-phosphonooxybutyrate <=> 3-Amino-2-oxopropyl phosphate + CO2 (R07406, EC 1.1.1.262). Catalysed by 4-hydroxythreonine-4-phosphate dehydrogenase: pdxA.
(6) 3-Amino-2-oxopropyl phosphate <=> Pyridoxine phosphate. 3-Amino-2-oxopropyl phosphate + 1-Deoxy-D-xylulose 5-phosphate <=> Pyridoxine phosphate + Orthophosphate + 2 H2O (R05838, EC 2.6.99.2). Catalysed by pyridoxine 5-phosphate synthase: pdxJ (V8F66_08825).
(7) Pyridoxine phosphate <=> Pyridoxal phosphate. Pyridoxine phosphate + Oxygen <=> Hydrogen peroxide + Pyridoxal phosphate (R00278, EC 1.4.3.5). Catalysed by pyridoxamine 5'-phosphate oxidase: pdxH (V8F66_10880).

Betaine degradation, bacteria, betaine => pyruvate (module M00975, complete in this genome)
(1) Betaine <=> N,N-Dimethylglycine. Betaine + NADH + H+ + Oxygen <=> N,N-Dimethylglycine + NAD+ + Formaldehyde + H2O (R13016, EC 1.14.13.251). Catalysed by glycine betaine monooxygenase A: V8F66_19415; glycine betaine monooxygenase B: V8F66_19410.
(2) N,N-Dimethylglycine <=> Sarcosine. N,N-Dimethylglycine + 2 Oxidized ferredoxin + H2O <=> Sarcosine + Formaldehyde + 2 Reduced ferredoxin + 2 H+ (R13028, EC 1.5.7.3). Catalysed by N,N-dimethylglycine/sarcosine dehydrogenase: dgcA (V8F66_19490); N,N-dimethylglycine/sarcosine dehydrogenase ferredoxin subunit: V8F66_19485; N,N-dimethylglycine/sarcosine catabolism electron transfer flavoprotein subunit alpha: V8F66_19480; N,N-dimethylglycine/sarcosine catabolism electron transfer flavoprotein subunit beta: V8F66_19475.
(3) Sarcosine <=> Glycine. Sarcosine + H2O + Oxygen <=> Glycine + Formaldehyde + Hydrogen peroxide (R00610, EC 1.5.3.1). Catalysed by sarcosine oxidase, subunit alpha: V8F66_19390; sarcosine oxidase, subunit beta: V8F66_19400; sarcosine oxidase, subunit delta: V8F66_19395; sarcosine oxidase, subunit gamma: soxG (V8F66_19385). Alternatively: Sarcosine + Tetrahydrofolate + Oxygen <=> Glycine + 5,10-Methylenetetrahydrofolate + Hydrogen peroxide (R12967, EC 1.5.3.24). Catalysed by sarcosine oxidase, subunit alpha: V8F66_19390; sarcosine oxidase, subunit beta: V8F66_19400; sarcosine oxidase, subunit delta: V8F66_19395; sarcosine oxidase, subunit gamma: soxG. Alternatively: Sarcosine + 2 Oxidized ferredoxin + H2O <=> Glycine + Formaldehyde + 2 Reduced ferredoxin + 2 H+ (R13029, EC 1.5.7.3). Catalysed by N,N-dimethylglycine/sarcosine dehydrogenase: dgcA; N,N-dimethylglycine/sarcosine dehydrogenase ferredoxin subunit: V8F66_19485; N,N-dimethylglycine/sarcosine catabolism electron transfer flavoprotein subunit alpha: V8F66_19480; N,N-dimethylglycine/sarcosine catabolism electron transfer flavoprotein subunit beta: V8F66_19475.
(4) Glycine <=> L-Serine. 5,10-Methylenetetrahydrofolate + Glycine + H2O <=> Tetrahydrofolate + L-Serine (R00945, EC 2.1.2.1). Catalysed by glycine hydroxymethyltransferase: glyA (V8F66_06580), glyA (V8F66_19405).
(5) L-Serine <=> Pyruvate. L-Serine <=> Pyruvate + Ammonia (R00220, EC 4.3.1.17, 4.3.1.19). Catalysed by L-serine dehydratase: V8F66_15655, V8F66_19365; threonine dehydratase: ilvA (V8F66_00115).

UDP-MurNAc biosynthesis, Fru-6P => UDP-MurNAc (module M00995, complete in this genome)
(1) D-Fructose 6-phosphate <=> D-Glucosamine 6-phosphate. L-Glutamine + D-Fructose 6-phosphate <=> L-Glutamate + D-Glucosamine 6-phosphate (R00768, EC 2.6.1.16). Catalysed by glutamine---fructose-6-phosphate transaminase (isomerizing): glmS (V8F66_21795).
(2) D-Glucosamine 6-phosphate <=> alpha-D-Glucosamine 1-phosphate. alpha-D-Glucosamine 1-phosphate <=> D-Glucosamine 6-phosphate (R02060, EC 5.4.2.10). Catalysed by phosphoglucosamine mutase: glmM (V8F66_01530).
(3) alpha-D-Glucosamine 1-phosphate <=> N-Acetyl-alpha-D-glucosamine 1-phosphate. Acetyl-CoA + alpha-D-Glucosamine 1-phosphate <=> CoA + N-Acetyl-alpha-D-glucosamine 1-phosphate (R05332, EC 2.3.1.157). Catalysed by bifunctional UDP-N-acetylglucosamine pyrophosphorylase / glucosamine-1-phosphate N-acetyltransferase: glmU (V8F66_21800).
(4) N-Acetyl-alpha-D-glucosamine 1-phosphate <=> UDP-N-acetyl-alpha-D-glucosamine. UTP + N-Acetyl-alpha-D-glucosamine 1-phosphate <=> Diphosphate + UDP-N-acetyl-alpha-D-glucosamine (R00416, EC 2.7.7.23). Catalysed by bifunctional UDP-N-acetylglucosamine pyrophosphorylase / glucosamine-1-phosphate N-acetyltransferase: glmU.
(5) UDP-N-acetyl-alpha-D-glucosamine <=> UDP-N-acetyl-3-(1-carboxyvinyl)-D-glucosamine. Phosphoenolpyruvate + UDP-N-acetyl-alpha-D-glucosamine <=> UDP-N-acetyl-3-(1-carboxyvinyl)-D-glucosamine + Orthophosphate (R00660, EC 2.5.1.7). Catalysed by UDP-N-acetylglucosamine 1-carboxyvinyltransferase: murA (V8F66_08310).
(6) UDP-N-acetyl-3-(1-carboxyvinyl)-D-glucosamine <=> UDP-N-acetylmuramate. UDP-N-acetylmuramate + NAD+ <=> UDP-N-acetyl-3-(1-carboxyvinyl)-D-glucosamine + NADH + H+ (R03191, EC 1.3.1.98). Catalysed by UDP-N-acetylmuramate dehydrogenase: murB (V8F66_08565). Alternatively: UDP-N-acetylmuramate + NADP+ <=> UDP-N-acetyl-3-(1-carboxyvinyl)-D-glucosamine + NADPH + H+ (R03192, EC 1.3.1.98). Catalysed by UDP-N-acetylmuramate dehydrogenase: murB.

Tryptophan biosynthesis, chorismate => tryptophan (module M00023, complete in this genome)
(1) Chorismate <=> Anthranilate. Chorismate + Ammonia <=> Anthranilate + Pyruvate + H2O (R00985, EC 4.1.3.27). Catalysed by anthranilate synthase component I: V8F66_08885; anthranilate synthase component II: V8F66_07350, V8F66_08880. Alternatively: Chorismate + L-Glutamine <=> Anthranilate + Pyruvate + L-Glutamate (R00986, EC 4.1.3.27). Catalysed by anthranilate synthase component I: V8F66_08885; anthranilate synthase component II: V8F66_07350, V8F66_08880.
(2) Anthranilate <=> N-(5-Phospho-D-ribosyl)anthranilate. N-(5-Phospho-D-ribosyl)anthranilate + Diphosphate <=> Anthranilate + 5-Phospho-alpha-D-ribose 1-diphosphate (R01073, EC 2.4.2.18). Catalysed by anthranilate phosphoribosyltransferase: trpD (V8F66_07355).
(3) N-(5-Phospho-D-ribosyl)anthranilate <=> 1-(2-Carboxyphenylamino)-1-deoxy-D-ribulose 5-phosphate (R03509, EC 5.3.1.24). Catalysed by phosphoribosylanthranilate isomerase: V8F66_11980.
(4) 1-(2-Carboxyphenylamino)-1-deoxy-D-ribulose 5-phosphate <=> Indoleglycerol phosphate. 1-(2-Carboxyphenylamino)-1-deoxy-D-ribulose 5-phosphate <=> Indoleglycerol phosphate + CO2 + H2O (R03508, EC 4.1.1.48). Catalysed by indole-3-glycerol phosphate synthase: trpC (V8F66_07360).
(5) Indoleglycerol phosphate <=> L-Tryptophan. L-Serine + Indoleglycerol phosphate <=> L-Tryptophan + D-Glyceraldehyde 3-phosphate + H2O (R02722, EC 4.2.1.20). Catalysed by tryptophan synthase alpha chain: trpA (V8F66_11970), trpA (V8F66_14285); tryptophan synthase beta chain: trpB (V8F66_11975), trpB (V8F66_14290).

Ornithine biosynthesis, glutamate => ornithine (module M00028, complete in this genome)
(1) L-Glutamate <=> N-Acetyl-L-glutamate. Acetyl-CoA + L-Glutamate <=> CoA + N-Acetyl-L-glutamate (R00259, EC 2.3.1.1). Catalysed by glutamate N-acetyltransferase / amino-acid N-acetyltransferase: argJ (V8F66_08500); amino-acid N-acetyltransferase: argA (V8F66_03805); N-acetylglutamate synthase: V8F66_14145.
(2) N-Acetyl-L-glutamate <=> N-Acetyl-L-glutamate 5-phosphate. ATP + N-Acetyl-L-glutamate <=> ADP + N-Acetyl-L-glutamate 5-phosphate (R02649, EC 2.7.2.8). Catalysed by acetylglutamate kinase: argB (V8F66_02355).
(3) N-Acetyl-L-glutamate 5-phosphate <=> N-Acetyl-L-glutamate 5-semialdehyde. N-Acetyl-L-glutamate 5-semialdehyde + Orthophosphate + NADP+ <=> N-Acetyl-L-glutamate 5-phosphate + NADPH + H+ (R03443, EC 1.2.1.38). Catalysed by N-acetyl-gamma-glutamyl-phosphate reductase: argC (V8F66_21910).
(4) N-Acetyl-L-glutamate 5-semialdehyde <=> N-Acetylornithine. N-Acetylornithine + 2-Oxoglutarate <=> N-Acetyl-L-glutamate 5-semialdehyde + L-Glutamate (R02283, EC 2.6.1.11). Catalysed by acetylornithine/N-succinyldiaminopimelate aminotransferase: V8F66_14795.
(5) N-Acetylornithine <=> L-Ornithine. N-Acetylornithine + H2O <=> Acetate + L-Ornithine (R00669, EC 3.5.1.16). Catalysed by acetylornithine deacetylase: argE (V8F66_00420), argE (V8F66_01120), V8F66_01155. Alternatively: N-Acetylornithine + L-Glutamate <=> L-Ornithine + N-Acetyl-L-glutamate (R02282, EC 2.3.1.35). Catalysed by glutamate N-acetyltransferase / amino-acid N-acetyltransferase: argJ.

Pyrimidine degradation, uracil => beta-alanine, thymine => 3-aminoisobutanoate (module M00046, complete in this genome)
(1) Uracil <=> 5,6-Dihydrouracil. 5,6-Dihydrouracil + NAD+ <=> Uracil + NADH + H+ (R00977, EC 1.3.1.1). Catalysed by dihydropyrimidine dehydrogenase (NAD+) subunit PreT: V8F66_18375; dihydropyrimidine dehydrogenase (NAD+) subunit PreA: preA (V8F66_18380).
(2) 5,6-Dihydrouracil <=> 3-Ureidopropionate. 5,6-Dihydrouracil + H2O <=> 3-Ureidopropionate (R02269, EC 3.5.2.2). Catalysed by dihydropyrimidinase: hydA (V8F66_18370), hydA (V8F66_19805).
(3) 3-Ureidopropionate <=> beta-Alanine. 3-Ureidopropionate + H2O <=> beta-Alanine + CO2 + Ammonia (R00905, EC 3.5.1.6). Catalysed by beta-ureidopropionase: V8F66_18365; beta-ureidopropionase / N-carbamoyl-L-amino-acid hydrolase: V8F66_18520, V8F66_18545, V8F66_19700.
(4) New starting compound: Thymine <=> (R)-5,6-Dihydrothymine. (R)-5,6-Dihydrothymine + NAD+ <=> Thymine + NADH + H+ (R11026, EC 1.3.1.1). Catalysed by dihydropyrimidine dehydrogenase (NAD+) subunit PreT: V8F66_18375; dihydropyrimidine dehydrogenase (NAD+) subunit PreA: preA.
(5) (R)-5,6-Dihydrothymine <=> (R)-3-Ureidoisobutyrate. (R)-5,6-Dihydrothymine + H2O <=> (R)-3-Ureidoisobutyrate (R03055, EC 3.5.2.2). Catalysed by dihydropyrimidinase: hydA.
(6) (R)-3-Ureidoisobutyrate <=> (R)-3-Amino-2-methylpropanoate. (R)-3-Ureidoisobutyrate + H2O <=> (R)-3-Amino-2-methylpropanoate + CO2 + Ammonia (R04666, EC 3.5.1.6). Catalysed by beta-ureidopropionase: V8F66_18365; beta-ureidopropionase / N-carbamoyl-L-amino-acid hydrolase: V8F66_18520, V8F66_18545, V8F66_19700.

Glyoxylate cycle (module M00012, complete in this genome)
(1) Acetyl-CoA + Oxaloacetate <=> Citrate. Reaction R00351 (gltA, prpC), as in step 1 of module M00009.
(2) Citrate <=> cis-Aconitate. Reaction R01325 (acnB, acnA), as in step 2 of module M00009.
(3) cis-Aconitate <=> Isocitrate. Reaction R01900 (acnB, acnA), as in step 2 of module M00009.
(4) Isocitrate <=> Glyoxylate. Isocitrate <=> Succinate + Glyoxylate (R00479, EC 4.1.3.1). Catalysed by isocitrate/methylisocitrate lyase: V8F66_06115.
(5) Acetyl-CoA + Glyoxylate <=> (S)-Malate. (S)-Malate + CoA <=> Acetyl-CoA + H2O + Glyoxylate (R00472, EC 2.3.3.9). Catalysed by malate synthase: V8F66_20415.
(6) (S)-Malate <=> Oxaloacetate. Reaction R00342 (V8F66_17310), as in step 10 of module M00009.

NAD biosynthesis, aspartate => quinolinate => NAD (module M00115, complete in this genome)
(1) L-Aspartate <=> Iminoaspartate. L-Aspartate + Oxygen <=> Iminoaspartate + Hydrogen peroxide (R00481, EC 1.4.3.16). Catalysed by L-aspartate oxidase: nadB (V8F66_07485).
(2) Iminoaspartate <=> Quinolinate. Quinolinate + 2 H2O + Orthophosphate <=> Iminoaspartate + Glycerone phosphate (R04292, EC 2.5.1.72). Catalysed by quinolinate synthase: nadA (V8F66_16735).
(3) Quinolinate <=> Nicotinate D-ribonucleotide. Nicotinate D-ribonucleotide + Diphosphate + CO2 <=> Quinolinate + 5-Phospho-alpha-D-ribose 1-diphosphate (R03348, EC 2.4.2.19). Catalysed by nicotinate-nucleotide pyrophosphorylase (carboxylating): nadC (V8F66_15310), nadC (V8F66_16680).
(4) Nicotinate D-ribonucleotide <=> Deamino-NAD+. ATP + Nicotinate D-ribonucleotide <=> Diphosphate + Deamino-NAD+ (R03005, EC 2.7.7.1, 2.7.7.18). Catalysed by nicotinate-nucleotide adenylyltransferase: nadD (V8F66_12290); bifunctional NMN adenylyltransferase/nudix hydrolase: V8F66_10625.
(5) Deamino-NAD+ <=> NAD+. ATP + Deamino-NAD+ + Ammonia <=> AMP + Diphosphate + NAD+ (R00189, EC 6.3.1.5). Catalysed by NAD+ synthase: nadE (V8F66_15005). Alternatively: ATP + Deamino-NAD+ + L-Glutamine + H2O <=> AMP + Diphosphate + NAD+ + L-Glutamate (R00257, EC 6.3.5.1). Catalysed by NAD+ synthase (glutamine-hydrolysing): V8F66_17490.

Threonine biosynthesis, aspartate => homoserine => threonine (module M00018, complete in this genome)
(1) L-Aspartate <=> 4-Phospho-L-aspartate. Reaction R00480 (V8F66_03640), as in step 1 of module M00016.
(2) 4-Phospho-L-aspartate <=> L-Aspartate 4-semialdehyde. Reaction R02291 (asd), as in step 2 of module M00016.
(3) L-Aspartate 4-semialdehyde <=> L-Homoserine. L-Homoserine + NAD+ <=> L-Aspartate 4-semialdehyde + NADH + H+ (R01773, EC 1.1.1.3). Catalysed by homoserine dehydrogenase: V8F66_02250. Alternatively: L-Homoserine + NADP+ <=> L-Aspartate 4-semialdehyde + NADPH + H+ (R01775, EC 1.1.1.3). Catalysed by homoserine dehydrogenase: V8F66_02250.
(4) L-Homoserine <=> O-Phospho-L-homoserine. ATP + L-Homoserine <=> ADP + O-Phospho-L-homoserine (R01771, EC 2.7.1.39). Catalysed by homoserine kinase type II: V8F66_17120.
(5) O-Phospho-L-homoserine <=> L-Threonine. O-Phospho-L-homoserine + H2O <=> L-Threonine + Orthophosphate (R01466, EC 4.2.3.1). Catalysed by threonine synthase: thrC (V8F66_02255).

Nicotinate degradation, nicotinate => fumarate (module M00622, complete in this genome)
(1) Nicotinate <=> 6-Hydroxynicotinate. Nicotinate + H2O + 2 Ferricytochrome <=> 6-Hydroxynicotinate + 2 Ferrocytochrome + 2 H+ (R09473, EC 1.17.2.1). Catalysed by nicotinate dehydrogenase subunit A: V8F66_19200; nicotinate dehydrogenase subunit B: V8F66_19195, V8F66_19230.
(2) 6-Hydroxynicotinate <=> 2,5-Dihydroxypyridine. 6-Hydroxynicotinate + NADH + Oxygen + H+ <=> 2,5-Dihydroxypyridine + NAD+ + CO2 + H2O (R08764, EC 1.14.13.114). Catalysed by 6-hydroxynicotinate 3-monooxygenase: V8F66_19205.
(3) 2,5-Dihydroxypyridine <=> N-Formylmaleamic acid. 2,5-Dihydroxypyridine + Oxygen <=> N-Formylmaleamic acid (R09125, EC 1.13.11.9). Catalysed by 2,5-dihydroxypyridine 5,6-dioxygenase: V8F66_19180.
(4) N-Formylmaleamic acid <=> Maleamate. N-Formylmaleamic acid + H2O <=> Maleamate + Formate (R09126, EC 3.5.1.106). Catalysed by N-formylmaleamate deformylase: V8F66_19210.
(5) Maleamate <=> Maleic acid. Maleic acid + Ammonia <=> Maleamate + H2O (R03540, EC 3.5.1.107). Catalysed by maleamate amidohydrolase: V8F66_19220.
(6) Maleic acid <=> Fumarate (R01087, EC 5.2.1.1). Catalysed by maleate isomerase: V8F66_00310, V8F66_19215, V8F66_19810.

Pyrimidine deoxyribonucleotide biosynthesis, UDP => dTTP (module M00938, complete in this genome)
(1) UDP <=> dUDP. Reaction R02018 (V8F66_00245, nrdE, nrdF), as in step 7 of module M00053.
(2) dUDP <=> dUTP. Reaction R02331 (ndk), as in step 8 of module M00053.
(3) dUTP <=> dUMP. dUTP + H2O <=> dUMP + Diphosphate (R02100, EC 3.6.1.23). Catalysed by dUTP diphosphatase: dut (V8F66_02365).
(4) dUMP <=> dTMP. dUMP + 5,10-Methylenetetrahydrofolate <=> Dihydrofolate + dTMP (R02101, EC 2.1.1.45). Catalysed by thymidylate synthase: V8F66_06765.
(5) dTMP <=> dTDP. ATP + dTMP <=> ADP + dTDP (R02094, EC 2.7.4.9). Catalysed by dTMP kinase: tmk (V8F66_08640).
(6) dTDP <=> dTTP. ATP + dTDP <=> ADP + dTTP (R02093, EC 2.7.4.6). Catalysed by nucleoside-diphosphate kinase: ndk.

Adenine ribonucleotide degradation, AMP => Urate (module M00958, complete in this genome)
(1) AMP <=> IMP. Reaction R00181. No gene is listed for this step.
(2) IMP <=> Inosine. IMP + H2O <=> Inosine + Orthophosphate (R01126, EC 3.1.3.5, 3.1.3.-). Catalysed by 5'/3'-nucleotidase: surE (V8F66_15800); GMP/IMP 5'-nucleotidase: yrfG (V8F66_06710).
(3) From the substrate of step 1: AMP <=> Adenosine. AMP + H2O <=> Adenosine + Orthophosphate (R00183, EC 3.1.3.5). Catalysed by 5'/3'-nucleotidase: surE.
(4) Adenosine <=> Inosine. Adenosine + H2O <=> Inosine + Ammonia (R01560, EC 3.5.4.4). Catalysed by purine-nucleoside/S-methyl-5'-thioadenosine phosphorylase / adenosine deaminase: pgeF (V8F66_17475).
(5) Inosine <=> Hypoxanthine. Inosine + Orthophosphate <=> Hypoxanthine + alpha-D-Ribose 1-phosphate (R01863, EC 2.4.2.1). Catalysed by purine-nucleoside phosphorylase: deoD (V8F66_05075); purine-nucleoside/S-methyl-5'-thioadenosine phosphorylase / adenosine deaminase: pgeF.
(6) Hypoxanthine <=> Xanthine. Hypoxanthine + NAD+ + H2O <=> Xanthine + NADH + H+ (R01768, EC 1.17.1.4). Catalysed by xanthine dehydrogenase YagR molybdenum-binding subunit: paoC (V8F66_02095), paoC (V8F66_20430); xanthine dehydrogenase YagS FAD-binding subunit: V8F66_02100, V8F66_20435; xanthine dehydrogenase small subunit: xdhA (V8F66_11540); xanthine dehydrogenase large subunit: xdhB (V8F66_11545); xanthine dehydrogenase YagT iron-sulfur-binding subunit: paoA (V8F66_02105), V8F66_20440.
(7) Xanthine <=> Urate. Xanthine + NAD+ + H2O <=> Urate + NADH + H+ (R02103, EC 1.17.1.4). Catalysed by xanthine dehydrogenase YagR molybdenum-binding subunit: paoC; xanthine dehydrogenase YagS FAD-binding subunit: V8F66_02100, V8F66_20435; xanthine dehydrogenase small subunit: xdhA; xanthine dehydrogenase large subunit: xdhB; xanthine dehydrogenase YagT iron-sulfur-binding subunit: paoA, V8F66_20440.

Guanine ribonucleotide biosynthesis, IMP => GDP,GTP (module M00050, complete in this genome)
(1) IMP <=> Xanthosine 5'-phosphate. IMP + NAD+ + H2O <=> Xanthosine 5'-phosphate + NADH + H+ (R01130, EC 1.1.1.205). Catalysed by IMP dehydrogenase: guaB (V8F66_03910).
(2) Xanthosine 5'-phosphate <=> GMP. ATP + Xanthosine 5'-phosphate + Ammonia <=> AMP + Diphosphate + GMP (R01230, EC 6.3.5.2). Catalysed by GMP synthase (glutamine-hydrolysing): guaA (V8F66_03915), V8F66_05030. Alternatively: ATP + Xanthosine 5'-phosphate + L-Glutamine + H2O <=> AMP + Diphosphate + GMP + L-Glutamate (R01231, EC 6.3.5.2). Catalysed by GMP synthase (glutamine-hydrolysing): guaA, V8F66_05030.
(3) GMP <=> GDP. ATP + GMP <=> ADP + GDP (R00332, EC 2.7.4.8). Catalysed by guanylate kinase: gmk (V8F66_21545).
(4) GDP <=> GTP. ATP + GDP <=> ADP + GTP (R00330, EC 2.7.4.6). Catalysed by nucleoside-diphosphate kinase: ndk.

Pyrimidine ribonucleotide biosynthesis, UMP => UDP/UTP,CDP/CTP (module M00052, complete in this genome)
(1) UMP <=> UDP. ATP + UMP <=> ADP + UDP (R00158, EC 2.7.4.22). Catalysed by uridylate kinase: pyrH (V8F66_02465).
(2) UDP <=> UTP. ATP + UDP <=> ADP + UTP (R00156, EC 2.7.4.6). Catalysed by nucleoside-diphosphate kinase: ndk.
(3) UTP <=> CTP. ATP + UTP + Ammonia <=> ADP + Orthophosphate + CTP (R00571, EC 6.3.4.2). Catalysed by CTP synthase: V8F66_03595. Alternatively: ATP + UTP + L-Glutamine + H2O <=> ADP + Orthophosphate + CTP + L-Glutamate (R00573, EC 6.3.4.2). Catalysed by CTP synthase: V8F66_03595.
(4) CTP <=> CDP. ATP + CDP <=> ADP + CTP (R00570, EC 2.7.4.6). Catalysed by nucleoside-diphosphate kinase: ndk.

Ectoine biosynthesis, aspartate => ectoine (module M00033, complete in this genome)
(1) L-Aspartate <=> 4-Phospho-L-aspartate. Reaction R00480 (V8F66_03640), as in step 1 of module M00016.
(2) 4-Phospho-L-aspartate <=> L-Aspartate 4-semialdehyde. Reaction R02291 (asd), as in step 2 of module M00016.
(3) L-Aspartate 4-semialdehyde <=> L-2,4-Diaminobutanoate. L-Glutamate + L-Aspartate 4-semialdehyde <=> 2-Oxoglutarate + L-2,4-Diaminobutanoate (R06977, EC 2.6.1.76). Catalysed by diaminobutyrate-2-oxoglutarate transaminase: ectB (V8F66_10770); L-2,4-diaminobutyrate transaminase: V8F66_16010.
(4) L-2,4-Diaminobutanoate <=> N(gamma)-Acetyldiaminobutyrate. L-2,4-Diaminobutanoate + Acetyl-CoA <=> N(gamma)-Acetyldiaminobutyrate + CoA (R06978, EC 2.3.1.178). Catalysed by L-2,4-diaminobutyric acid acetyltransferase: ectA (V8F66_10765).
(5) N(gamma)-Acetyldiaminobutyrate <=> Ectoine. N(gamma)-Acetyldiaminobutyrate <=> H2O + Ectoine (R06979, EC 4.2.1.108). Catalysed by L-ectoine synthase: V8F66_10775.

ADP-LDmanHep biosynthesis, sedoheptulose-7P => ADP-LDmanHep (module M00064, complete in this genome)
(1) Sedoheptulose 7-phosphate <=> D-glycero-beta-D-manno-Heptose 7-phosphate (R05645, EC 5.3.1.28). Catalysed by D-sedoheptulose 7-phosphate isomerase: V8F66_08385.
(2) D-glycero-beta-D-manno-Heptose 7-phosphate <=> D-glycero-beta-D-manno-Heptose 1,7-bisphosphate. ATP + D-glycero-beta-D-manno-Heptose 7-phosphate <=> ADP + D-glycero-beta-D-manno-Heptose 1,7-bisphosphate (R05646, EC 2.7.1.167). Catalysed by D-beta-D-heptose 7-phosphate kinase / D-beta-D-heptose 1-phosphate adenosyltransferase: hldE (V8F66_00100).
(3) D-glycero-beta-D-manno-Heptose 1,7-bisphosphate <=> D-glycero-beta-D-manno-Heptose 1-phosphate. D-glycero-beta-D-manno-Heptose 1,7-bisphosphate + H2O <=> D-glycero-beta-D-manno-Heptose 1-phosphate + Orthophosphate (R05647, EC 3.1.3.82). Catalysed by D-glycero-D-manno-heptose 1,7-bisphosphate phosphatase: gmhB (V8F66_00025).
(4) D-glycero-beta-D-manno-Heptose 1-phosphate <=> ADP-D-glycero-beta-D-manno-heptose. ATP + D-glycero-beta-D-manno-Heptose 1-phosphate <=> Diphosphate + ADP-D-glycero-beta-D-manno-heptose (R05644, EC 2.7.7.70). Catalysed by D-beta-D-heptose 7-phosphate kinase / D-beta-D-heptose 1-phosphate adenosyltransferase: hldE.
(5) ADP-D-glycero-beta-D-manno-heptose <=> ADP-L-glycero-beta-D-manno-heptose (R05176, EC 5.1.3.20). Catalysed by ADP-L-glycero-D-manno-heptose 6-epimerase: rfaD (V8F66_00040).

Histidine degradation, histidine => N-formiminoglutamate => glutamate (module M00045, complete in this genome)
(1) L-Histidine <=> Urocanate. L-Histidine <=> Urocanate + Ammonia (R01168, EC 4.3.1.3). Catalysed by histidine ammonia-lyase: hutH (V8F66_07240).
(2) Urocanate <=> 4-Imidazolone-5-propanoate. 4-Imidazolone-5-propanoate <=> Urocanate + H2O (R02914, EC 4.2.1.49). Catalysed by urocanate hydratase: hutU (V8F66_07265).
(3) 4-Imidazolone-5-propanoate <=> N-Formimino-L-glutamate. 4-Imidazolone-5-propanoate + H2O <=> N-Formimino-L-glutamate (R02288, EC 3.5.2.7). Catalysed by imidazolonepropionase: hutI (V8F66_07285).
(4) N-Formimino-L-glutamate <=> N-Formyl-L-glutamate. N-Formimino-L-glutamate + H2O <=> N-Formyl-L-glutamate + Ammonia (R02286, EC 3.5.3.13). Catalysed by formimidoylglutamate deiminase: V8F66_07260.
(5) N-Formyl-L-glutamate <=> L-Glutamate. N-Formyl-L-glutamate + H2O <=> Formate + L-Glutamate (R00525, EC 3.5.1.68). Catalysed by N-formylglutamate deformylase: hutG (V8F66_07290).

Pantothenate biosynthesis, valine/L-aspartate => pantothenate (module M00119, complete in this genome)
(1) L-Valine <=> 3-Methyl-2-oxobutanoic acid. Reaction R01214 (V8F66_01600, V8F66_02670, V8F66_03270), as in step 5 of module M00019.
(2) 3-Methyl-2-oxobutanoic acid <=> 2-Dehydropantoate. 5,10-Methylenetetrahydrofolate + 3-Methyl-2-oxobutanoic acid + H2O <=> Tetrahydrofolate + 2-Dehydropantoate (R01226, EC 2.1.2.11). Catalysed by 3-methyl-2-oxobutanoate hydroxymethyltransferase: panB (V8F66_01640).
(3) 2-Dehydropantoate <=> (R)-Pantoate. (R)-Pantoate + NADP+ <=> 2-Dehydropantoate + NADPH + H+ (R02472, EC 1.1.1.169). Catalysed by 2-dehydropantoate 2-reductase: V8F66_08990, V8F66_20895.
(4) New starting compound: L-Aspartate <=> beta-Alanine. L-Aspartate <=> beta-Alanine + CO2 (R00489, EC 4.1.1.11). Catalysed by aspartate 1-decarboxylase: panD (V8F66_01630).
(5) (R)-Pantoate + beta-Alanine <=> Pantothenate. ATP + (R)-Pantoate + beta-Alanine <=> AMP + Diphosphate + Pantothenate (R02473, EC 6.3.2.1). Catalysed by pantoate--beta-alanine ligase: panC (V8F66_01635).

Pentose phosphate pathway, non-oxidative phase, fructose-6P => ribose-5P (module M00007, complete in this genome)
(1) D-Fructose 6-phosphate + D-Glyceraldehyde 3-phosphate <=> D-Erythrose 4-phosphate + D-Xylulose 5-phosphate (R01067, EC 2.2.1.1). Catalysed by transketolase: tkt (V8F66_01810).
(2) D-Erythrose 4-phosphate + D-Fructose 6-phosphate <=> Sedoheptulose 7-phosphate + D-Glyceraldehyde 3-phosphate. Sedoheptulose 7-phosphate + D-Glyceraldehyde 3-phosphate <=> D-Erythrose 4-phosphate + D-Fructose 6-phosphate (R08575, EC 2.2.1.2). Catalysed by transaldolase: tal (V8F66_05720).
(3) Sedoheptulose 7-phosphate + D-Glyceraldehyde 3-phosphate <=> D-Ribose 5-phosphate + D-Xylulose 5-phosphate (R01641, EC 2.2.1.1). Catalysed by transketolase: tkt.
(4) D-Xylulose 5-phosphate <=> D-Ribulose 5-phosphate. D-Ribulose 5-phosphate <=> D-Xylulose 5-phosphate (R01529, EC 5.1.3.1). Catalysed by ribulose-phosphate 3-epimerase: rpe (V8F66_07330).
(5) D-Ribulose 5-phosphate <=> D-Ribose 5-phosphate. D-Ribose 5-phosphate <=> D-Ribulose 5-phosphate (R01056, EC 5.3.1.6). Catalysed by ribose 5-phosphate isomerase A: rpiA (V8F66_00110).

Coenzyme A biosynthesis, pantothenate => CoA (module M00120, complete in this genome)
(1) Pantothenate <=> D-4'-Phosphopantothenate. ATP + Pantothenate <=> ADP + D-4'-Phosphopantothenate (R03018, EC 2.7.1.33). Catalysed by type III pantothenate kinase: V8F66_00655.
(2) D-4'-Phosphopantothenate <=> (R)-4'-Phosphopantothenoyl-L-cysteine. CTP + D-4'-Phosphopantothenate + L-Cysteine <=> CMP + Diphosphate + (R)-4'-Phosphopantothenoyl-L-cysteine (R04231, EC 6.3.2.5). Catalysed by phosphopantothenoylcysteine decarboxylase / phosphopantothenate---cysteine ligase: coaBC (V8F66_02370).
(3) (R)-4'-Phosphopantothenoyl-L-cysteine <=> Pantetheine 4'-phosphate. (R)-4'-Phosphopantothenoyl-L-cysteine <=> Pantetheine 4'-phosphate + CO2 (R03269, EC 4.1.1.36). Catalysed by phosphopantothenoylcysteine decarboxylase / phosphopantothenate---cysteine ligase: coaBC.
(4) Pantetheine 4'-phosphate <=> Dephospho-CoA. ATP + Pantetheine 4'-phosphate <=> Diphosphate + Dephospho-CoA (R03035, EC 2.7.7.3). Catalysed by pantetheine-phosphate adenylyltransferase: coaD (V8F66_16965).
(5) Dephospho-CoA <=> CoA. ATP + Dephospho-CoA <=> ADP + CoA (R00130, EC 2.7.1.24). Catalysed by dephospho-CoA kinase: coaE (V8F66_10075).

Biotin biosynthesis, pimeloyl-ACP/CoA => biotin (module M00123, complete in this genome)
(1) Pimeloyl-[acyl-carrier protein] <=> 8-Amino-7-oxononanoate. Pimeloyl-[acyl-carrier protein] + L-Alanine <=> 8-Amino-7-oxononanoate + Acyl-carrier protein + CO2 (R10124, EC 2.3.1.47). Catalysed by 8-amino-7-oxononanoate synthase: bioF (V8F66_02945).
(2) New starting compound: Pimeloyl-CoA <=> 8-Amino-7-oxononanoate. Pimeloyl-CoA + L-Alanine <=> 8-Amino-7-oxononanoate + CoA + CO2 (R03210, EC 2.3.1.47). Catalysed by 8-amino-7-oxononanoate synthase: bioF.
(3) 8-Amino-7-oxononanoate <=> 7,8-Diaminononanoate. S-Adenosyl-L-methionine + 8-Amino-7-oxononanoate <=> S-Adenosyl-4-methylthio-2-oxobutanoate + 7,8-Diaminononanoate (R03231, EC 2.6.1.62). Catalysed by adenosylmethionine---8-amino-7-oxononanoate aminotransferase: bioA (V8F66_02925).
(4) 7,8-Diaminononanoate <=> Dethiobiotin. ATP + 7,8-Diaminononanoate + CO2 <=> ADP + Orthophosphate + Dethiobiotin (R03182, EC 6.3.3.3). Catalysed by dethiobiotin synthetase: bioD (V8F66_02930).
(5) Dethiobiotin <=> Biotin. Dethiobiotin + Sulfur donor + 2 S-Adenosyl-L-methionine + 2 e- + 2 H+ <=> Biotin + 2 L-Methionine + 2 5'-Deoxyadenosine (R01078, EC 2.8.1.6). Catalysed by biotin synthase: bioB (V8F66_02950).

Galactonate degradation, De Ley-Doudoroff pathway, galactonate => glycerate-3P (module M00552, complete in this genome)
(1) D-Galactonate <=> 2-Dehydro-3-deoxy-D-galactonate. D-Galactonate <=> 2-Dehydro-3-deoxy-D-galactonate + H2O (R03033, EC 4.2.1.6). Catalysed by galactonate dehydratase: dgoD (V8F66_12635).
(2) 2-Dehydro-3-deoxy-D-galactonate <=> 2-Dehydro-3-deoxy-6-phospho-D-galactonate. ATP + 2-Dehydro-3-deoxy-D-galactonate <=> ADP + 2-Dehydro-3-deoxy-6-phospho-D-galactonate (R03387, EC 2.7.1.58). Catalysed by 2-dehydro-3-deoxygalactonokinase: V8F66_12640.
(3) 2-Dehydro-3-deoxy-6-phospho-D-galactonate <=> D-Glyceraldehyde 3-phosphate. 2-Dehydro-3-deoxy-6-phospho-D-galactonate <=> Pyruvate + D-Glyceraldehyde 3-phosphate (R01064, EC 4.1.2.21). Catalysed by 2-dehydro-3-deoxyphosphogalactonate aldolase: V8F66_12645.
(4) D-Glyceraldehyde 3-phosphate <=> 3-Phospho-D-glyceroyl phosphate. Reaction R01061 (V8F66_12190, gap), as in step 6 of module M00001.
(5) 3-Phospho-D-glyceroyl phosphate <=> 3-Phospho-D-glycerate. Reaction R01512 (V8F66_01790), as in step 7 of module M00001.

Molybdenum cofactor biosynthesis, GTP => molybdenum cofactor (module M00880, complete in this genome)
(1) GTP <=> (8S)-3',8-Cyclo-7,8-dihydroguanosine 5'-triphosphate. GTP + S-Adenosyl-L-methionine + Reduced acceptor <=> (8S)-3',8-Cyclo-7,8-dihydroguanosine 5'-triphosphate + 5'-Deoxyadenosine + L-Methionine + Acceptor (R09394, EC 4.1.99.22). Catalysed by GTP 3',8-cyclase: moaA (V8F66_10370), moaA (V8F66_18335).
(2) (8S)-3',8-Cyclo-7,8-dihydroguanosine 5'-triphosphate <=> Precursor Z. (8S)-3',8-Cyclo-7,8-dihydroguanosine 5'-triphosphate + H2O <=> Precursor Z + Diphosphate (R11372, EC 4.6.1.17). Catalysed by cyclic pyranopterin monophosphate synthase: moaC (V8F66_11775).
(3) Precursor Z <=> Molybdopterin. Precursor Z + 2 Thiocarboxy-[sulfur-carrier protein] <=> Molybdopterin + 2 Sulfur-carrier protein (R09395, EC 2.8.1.12). Catalysed by molybdopterin synthase catalytic subunit: moaE (V8F66_11770).
(4) Molybdopterin <=> Adenylated molybdopterin. ATP + Molybdopterin <=> Diphosphate + Adenylated molybdopterin (R09726, EC 2.7.7.75). Catalysed by molybdopterin adenylyltransferase: moaB (V8F66_10355), moaB (V8F66_18270).
(5) Adenylated molybdopterin <=> Molybdoenzyme molybdenum cofactor. Adenylated molybdopterin + Molybdate <=> Molybdoenzyme molybdenum cofactor + AMP + H2O (R09735, EC 2.10.1.1). Catalysed by molybdopterin molybdotransferase: glp (V8F66_10360), glp (V8F66_18265), glp (V8F66_18330).

Adenine ribonucleotide biosynthesis, IMP => ADP,ATP (module M00049, complete in this genome)
(1) IMP <=> N6-(1,2-Dicarboxyethyl)-AMP. GTP + IMP + L-Aspartate <=> GDP + Orthophosphate + N6-(1,2-Dicarboxyethyl)-AMP (R01135, EC 6.3.4.4). Catalysed by adenylosuccinate synthase: V8F66_08105.
(2) N6-(1,2-Dicarboxyethyl)-AMP <=> AMP. N6-(1,2-Dicarboxyethyl)-AMP <=> Fumarate + AMP (R01083, EC 4.3.2.2). Catalysed by adenylosuccinate lyase: purB.
(3) AMP <=> ADP. ATP + AMP <=> 2 ADP (R00127, EC 2.7.4.3). Catalysed by adenylate kinase: adk (V8F66_16660).
(4) ADP <=> ATP. ATP + NDP <=> ADP + Nucleoside triphosphate (R00331, EC 2.7.4.6). Catalysed by nucleoside-diphosphate kinase: ndk.

Polyamine biosynthesis, arginine => agmatine => putrescine => spermidine (module M00133, complete in this genome)
(1) L-Arginine <=> Agmatine. L-Arginine <=> Agmatine + CO2 (R00566, EC 4.1.1.19). Catalysed by arginine decarboxylase: speA (V8F66_17125).
(2) Agmatine <=> Putrescine. Agmatine + H2O <=> Putrescine + Urea (R01157, EC 3.5.3.11). Catalysed by agmatinase: speB (V8F66_19360).
(3) New starting compound: S-Adenosyl-L-methionine <=> S-Adenosylmethioninamine. S-Adenosyl-L-methionine + H+ <=> S-Adenosylmethioninamine + CO2 (R00178, EC 4.1.1.50). Catalysed by S-adenosylmethionine decarboxylase: speD (V8F66_15765).
(4) S-Adenosylmethioninamine + Putrescine <=> Spermidine. S-Adenosylmethioninamine + Putrescine <=> 5'-Methylthioadenosine + Spermidine (R01920, EC 2.5.1.16). Catalysed by spermidine synthase: speE (V8F66_20250).

CMP-KDO biosynthesis, ribulose-5P => CMP-KDO (module M00063, complete in this genome)
(1) D-Ribulose 5-phosphate <=> D-Arabinose 5-phosphate. D-Arabinose 5-phosphate <=> D-Ribulose 5-phosphate (R01530, EC 5.3.1.13). Catalysed by arabinose-5-phosphate isomerase: V8F66_08275.
(2) D-Arabinose 5-phosphate <=> 3-Deoxy-D-manno-octulosonate 8-phosphate. 3-Deoxy-D-manno-octulosonate 8-phosphate + Orthophosphate <=> Phosphoenolpyruvate + D-Arabinose 5-phosphate + H2O (R03254, EC 2.5.1.55). Catalysed by 2-dehydro-3-deoxyphosphooctonate aldolase (KDO 8-P synthase): kdsA (V8F66_03600).
